# Cardiolipin Biosynthesis CL(15:0/15:0/16:0/i-19:0) (SMP0278759)

Organism: Mus musculus
Category: Metabolite Pathway / Metabolic

## Summary
Cardiolipin (CL) is an important component of the inner mitochondrial membrane where it constitutes about 20% of the total lipid composition. It is essential for the optimal function of numerous enzymes that are involved in mitochondrial energy metabolism (Wikipedia). Cardiolipin biosynthesis occurs mainly in the mitochondria, but there also exists an alternative synthesis route for CDP-diacylglycerol that takes place in the endoplasmic reticulum. This second route may supplement this pathway. All membrane-localized enzymes are coloured dark green in the image. First, dihydroxyacetone phosphate (or glycerone phosphate) from glycolysis is used by the cytosolic enzyme glycerol-3-phosphate dehydrogenase [NAD(+)] to synthesize sn-glycerol 3-phosphate. Second, the mitochondrial outer membrane enzyme glycerol-3-phosphate acyltransferase esterifies an acyl-group to the sn-1 position of sn-glycerol 3-phosphate to form 1-acyl-sn-glycerol 3-phosphate (lysophosphatidic acid or LPA). Third, the enzyme 1-acyl-sn-glycerol-3-phosphate acyltransferase converts LPA into phosphatidic acid (PA or 1,2-diacyl-sn-glycerol 3-phosphate) by esterifying an acyl-group to the sn-2 position of the glycerol backbone. PA is then transferred to the inner mitochondrial membrane to continue cardiolipin synthesis. Fourth, magnesium-dependent phosphatidate cytidylyltransferase catalyzes the conversion of PA into CDP-diacylglycerol. Fifth, CDP-diacylglycerol--glycerol-3-phosphate 3-phosphatidyltransferase synthesizes phosphatidylglycerophosphate (PGP). Sixth, phosphatidylglycerophosphatase and protein-tyrosine phosphatase dephosphorylates PGP to form phosphatidylglycerol (PG). Last, cardiolipin synthase catalyzes the synthesis of cardiolipin by transferring a phosphatidyl group from a second CDP-diacylglycerol to PG. It requires a divalent metal cation cofactor.

## Proteins
Glycerol-3-phosphate dehydrogenase [NAD(+)], cytoplasmic (Gpd1, P13707); Glycerol-3-phosphate dehydrogenase [NAD(+)], cytoplasmic (Gpd1, Q5DTS5); 1-Acyl-sn-glycerol-3-phosphate acyltransferase epsilon (Agpat5, Q9D1E8); 1-acyl-sn-glycerol-3-phosphate acyltransferase epsilon (Agpat5, Q8CGN6); Phosphatidate cytidylyltransferase 2 (Cds2, Q99L43); Phosphatidate cytidylyltransferase 2 (Cds2, Q6NSU1); CDP-diacylglycerol--glycerol-3-phosphate 3-phosphatidyltransferase, mitochondrial (Pgs1, Q8BHF7); CDP-diacylglycerol--glycerol-3-phosphate 3-phosphatidyltransferase, mitochondrial (Pgs1, Q8R4R7); Phosphatidylglycerophosphatase and protein-tyrosine phosphatase 1 (Ptpmt1, Q66GT5); Phosphatidylglycerophosphatase and protein-tyrosine phosphatase 1 (Ptpmt1, Q9D622); Glycerol-3-phosphate acyltransferase; Cardiolipin synthase

## Genes in the diagram
Gpam, Crls1

## Metabolites
CDP-DG(15:0/15:0); CDP-DG(16:0/i-19:0); Coenzyme A; Cytidine monophosphate; Cytidine triphosphate; Dihydroxyacetone phosphate; Glycerol 3-phosphate; Hydrogen Ion; LysoPA(15:0/0:0); NAD; NADH; PA(15:0/15:0); Pentadecanoyl-CoA; PG(16:0/16:0); PGP(15:0/15:0); Phosphate; Pyrophosphate; Water

## Reactions among these elements
1. Dihydroxyacetone phosphate + NADH => Glycerol 3-phosphate + NAD; enzyme: Glycerol-3-phosphate dehydrogenase [NAD(+)], cytoplasmic (Gpd1)
2. CDP-DG(15:0/15:0) + Glycerol 3-phosphate => PGP(15:0/15:0) + Cytidine monophosphate; enzyme: CDP-diacylglycerol--glycerol-3-phosphate 3-phosphatidyltransferase, mitochondrial
3. Pentadecanoyl-CoA + Glycerol 3-phosphate => Coenzyme A + LysoPA(15:0/0:0); enzyme: Glycerol-3-phosphate acyltransferase (Gpam), glycerol-3-phosphate acyltransferase
4. LysoPA(15:0/0:0) + Pentadecanoyl-CoA => Coenzyme A + PA(15:0/15:0); enzyme: 1-Acyl-sn-glycerol-3-phosphate acyltransferase epsilon

## References
PMID 3027100, PMID 3755721, PMID 3015943, PMID 1721057, PMID 16682971, PMID 16141072